# Biosynthesis of secondary metabolites - Charadrius vociferus (killdeer) (part 2 of 2)
KEGG pathway cvf01110
Organism: Charadrius vociferus (killdeer) (Eukaryotes > Animals > Birds > other Neoaves)
Genes are placed on KEGG's reference pathway by orthology. The organism may not use every step.

Further reactions:
- Phosphatidate <=> 1-Acyl-sn-glycerol 3-phosphate. Phosphatidate + CoA <=> 1-Acyl-sn-glycerol 3-phosphate + Acyl-CoA (R02241, EC 2.3.1.51). Catalysed by lysophosphatidate acyltransferase: 104285395, AGPAT1 (104289844), AGPAT2 (104292897); lysocardiolipin and lysophospholipid acyltransferase: LCLAT1 (104283656); lysophospholipid acyltransferase 1/2: MBOAT2 (104293741), MBOAT1 (104295991); lysophosphatidic acid acyltransferase / lysophosphatidylinositol acyltransferase: AGPAT3 (104292036), AGPAT4 (104295751); lysophosphatidiate acyltransferase: AGPAT5 (104283908).
- 1,2-Diacyl-sn-glycerol <=> Phosphatidate. ATP + 1,2-Diacyl-sn-glycerol <=> ADP + Phosphatidate (R02240, EC 2.7.1.107). Catalysed by diacylglycerol kinase (ATP): DGKE (104282152), DGKK (104285049), DGKQ (104286711), DGKD (104287790), DGKI (104288282), DGKH (104288836), 104293575, DGKB (104295217), DGKZ (104295895).
- Links Triacylglycerol and 1,2-Diacyl-sn-glycerol. Triacylglycerol + CoA <=> 1,2-Diacyl-sn-glycerol + Acyl-CoA (R02251, EC 2.3.1.20). Catalysed by diacylglycerol O-acyltransferase 1: DGAT1 (104288096); diacylglycerol O-acyltransferase 2: 104283492, DGAT2 (104291467).
- Phosphatidylcholine <=> (9Z,12Z,15Z)-Octadecatrienoic acid. Phosphatidylcholine + H2O <=> 1-Acyl-sn-glycero-3-phosphocholine + (9Z,12Z,15Z)-Octadecatrienoic acid (R07859, EC 3.1.1.4). Catalysed by secretory phospholipase A2: 104281866, 104286498, PLA2G12A (104286873), PLA2G12B (104286989), PLA2G10 (104287883), PLA2G1B (104289648), 104290805, 104290823, PLA2G2E (104290824); cytosolic phospholipase A2: PLA2G4A (104285930), 104289066, 104289067, 104289068, 104289079, 104289080, 104289081, PLA2G4F (104289082), 104295912; calcium-independent phospholipase A2: PLA2G6 (104283631).
- Phosphatidylethanolamine <=> 1,2-Diacyl-sn-glycerol. Phosphatidylethanolamine + H2O <=> 1,2-Diacyl-sn-glycerol + Ethanolamine phosphate (R02052, EC 3.1.4.62). Catalysed by sphingomyelin synthase / ceramide phosphoethanolamine synthase / phosphatidylethanolamine phospholipase C: SGMS1 (104283347), SGMS2 (104286848); ceramide phosphoethanolamine synthase / phosphatidylethanolamine phospholipase C: SAMD8 (104289666).
- Phosphatidylethanolamine <=> Phosphatidyl-N-methylethanolamine. S-Adenosyl-L-methionine + Phosphatidylethanolamine <=> S-Adenosyl-L-homocysteine + Phosphatidyl-N-methylethanolamine (R02056, EC 2.1.1.17). Catalysed by phosphatidylethanolamine/phosphatidyl-N-methylethanolamine N-methyltransferase: PEMT (104290130).
- Phosphatidyl-N-methylethanolamine <=> Phosphatidyl-N-dimethylethanolamine. S-Adenosyl-L-methionine + Phosphatidyl-N-methylethanolamine <=> S-Adenosyl-L-homocysteine + Phosphatidyl-N-dimethylethanolamine (R03424, EC 2.1.1.71). Catalysed by phosphatidylethanolamine/phosphatidyl-N-methylethanolamine N-methyltransferase: PEMT.
- Phosphatidyl-N-dimethylethanolamine <=> Phosphatidylcholine. S-Adenosyl-L-methionine + Phosphatidyl-N-dimethylethanolamine <=> S-Adenosyl-L-homocysteine + Phosphatidylcholine (R01320, EC 2.1.1.71). Catalysed by phosphatidylethanolamine/phosphatidyl-N-methylethanolamine N-methyltransferase: PEMT.
- Phosphatidylethanolamine <=> 1,2-Diacyl-sn-glycerol. CDP-ethanolamine + 1,2-Diacyl-sn-glycerol <=> CMP + Phosphatidylethanolamine (R02057, EC 2.7.8.1). Catalysed by ethanolaminephosphotransferase: 104282979, SELENOI (104291161); choline/ethanolamine phosphotransferase: CEPT1 (104283157).
- Phosphatidylserine <=> Phosphatidylethanolamine. Phosphatidylethanolamine + L-Serine <=> Phosphatidylserine + Ethanolamine (R07376, EC 2.7.8.29). Catalysed by phosphatidylserine synthase 2: 104292998.
- ADP <=> ATP. ATP + NDP <=> ADP + Nucleoside triphosphate (R00331, EC 2.7.4.6). Catalysed by nucleoside-diphosphate kinase: 104281722, NME6 (104285573), NME3 (104292220), NME7 (104292292); adenylate/nucleoside-diphosphate kinase: AK9 (104294289).
- L-Ornithine <=> L-Glutamate 5-semialdehyde. L-Ornithine + 2-Oxoglutarate <=> L-Glutamate 5-semialdehyde + L-Glutamate (R00667, EC 2.6.1.13). Catalysed by ornithine--oxo-acid transaminase: OAT (104293235).
- L-Glutamate 5-semialdehyde <=> L-Glutamyl 5-phosphate. L-Glutamate 5-semialdehyde + Orthophosphate + NADP+ <=> L-Glutamyl 5-phosphate + NADPH + H+ (R03313, EC 1.2.1.41). Catalysed by delta-1-pyrroline-5-carboxylate synthetase: ALDH18A1.
- L-Ornithine <=> Putrescine. L-Ornithine <=> Putrescine + CO2 (R00670, EC 4.1.1.17). Catalysed by ornithine decarboxylase: ODC1 (104293738).
- N-Methylputrescine <=> 1-Methylpyrrolinium. N-Methylputrescine + Oxygen + H+ <=> 1-Methylpyrrolinium + Hydrogen peroxide + Ammonia (R04027, EC 1.4.3.21). Catalysed by primary-amine oxidase: 104295748, 104295846, 104295942.
- S-Adenosylmethioninamine + Putrescine <=> Spermidine. S-Adenosylmethioninamine + Putrescine <=> 5'-Methylthioadenosine + Spermidine (R01920, EC 2.5.1.16). Catalysed by spermidine synthase: SRM (104290532).
- sn-Glycerol 3-phosphate <=> Glycerone phosphate. sn-Glycerol 3-phosphate + NAD+ <=> Glycerone phosphate + NADH + H+ (R00842, EC 1.1.1.8). Catalysed by glycerol-3-phosphate dehydrogenase (NAD+): GPD1 (104284804), 104288452, GPD1L (104292568).
- sn-Glycerol 3-phosphate <=> Glycerone phosphate. sn-Glycerol 3-phosphate + FAD <=> Glycerone phosphate + FADH2 (R00848, EC 1.1.5.3). Catalysed by glycerol-3-phosphate dehydrogenase: GPD2 (104286830).
- sn-Glycerol 3-phosphate <=> 1-Acyl-sn-glycerol 3-phosphate. sn-Glycerol 3-phosphate + Acyl-CoA <=> 1-Acyl-sn-glycerol 3-phosphate + CoA (R00851, EC 2.3.1.15). Catalysed by glycerol-3-phosphate O-acyltransferase 1/2: GPAM (104283457), GPAT2 (104285056); glycerol-3-phosphate O-acyltransferase 3/4: GPAT3 (104291502), 104291503, GPAT4 (104295633).
- D-Ribulose 5-phosphate <=> D-Xylulose 5-phosphate (R01529, EC 5.1.3.1). Catalysed by ribulose-phosphate 3-epimerase: RPE (104288724).
- 4-Hydroxy-3-polyprenylbenzoate <=> 3,4-Dihydroxy-5-polyprenylbenzoate. 4-Hydroxy-3-polyprenylbenzoate + 2 Reduced [2Fe-2S] ferredoxin + Oxygen + 2 H+ <=> 3,4-Dihydroxy-5-polyprenylbenzoate + 2 Oxidized [2Fe-2S] ferredoxin + H2O (R08770, EC 1.14.15.45). Catalysed by 4-hydroxy-3-polyprenylbenzoate 5-hydroxylase / 2-methoxy-6-polyprenylphenol 4-hydroxylase: COQ6 (104288248).
- 3,4-Dihydroxy-5-polyprenylbenzoate <=> 3-Methoxy-4-hydroxy-5-polyprenylbenzoate. 3,4-Dihydroxy-5-polyprenylbenzoate + S-Adenosyl-L-methionine <=> 3-Methoxy-4-hydroxy-5-polyprenylbenzoate + S-Adenosyl-L-homocysteine (R08771, EC 2.1.1.114). Catalysed by polyprenyldihydroxybenzoate methyltransferase / 3-demethylubiquinol 3-O-methyltransferase: COQ3 (104289973).
- 3-Methoxy-4-hydroxy-5-polyprenylbenzoate <=> 2-Polyprenyl-6-methoxyphenol. 3-Methoxy-4-hydroxy-5-polyprenylbenzoate <=> 2-Polyprenyl-6-methoxyphenol + CO2 (R08772, EC 4.1.1.130). Catalysed by 4-hydroxy-3-methoxy-5-polyprenylbenzoate decarboxylase: COQ4 (104289168).
- 2-Polyprenyl-6-methoxyphenol <=> 2-Polyprenyl-6-methoxy-1,4-benzoquinone. 2-Polyprenyl-6-methoxyphenol + Oxygen <=> 2-Polyprenyl-6-methoxy-1,4-benzoquinone + H2O (R08773, EC 1.14.13.-). Catalysed by 4-hydroxy-3-polyprenylbenzoate 5-hydroxylase / 2-methoxy-6-polyprenylphenol 4-hydroxylase: COQ6.
- 2-Polyprenyl-6-methoxy-1,4-benzoquinone <=> 2-Polyprenyl-3-methyl-6-methoxy-1,4-benzoquinone. 2-Polyprenyl-6-methoxy-1,4-benzoquinone + S-Adenosyl-L-methionine <=> 2-Polyprenyl-3-methyl-6-methoxy-1,4-benzoquinone + S-Adenosyl-L-homocysteine (R08774). Catalysed by 2-methoxy-6-polyprenyl-1,4-benzoquinol methylase: COQ5.
- 2-Polyprenyl-3-methyl-6-methoxy-1,4-benzoquinone <=> 2-Polyprenyl-3-methyl-5-hydroxy-6-methoxy-1,4-benzoquinone. 2-Polyprenyl-3-methyl-6-methoxy-1,4-benzoquinone + Reduced acceptor + Oxygen <=> 2-Polyprenyl-3-methyl-5-hydroxy-6-methoxy-1,4-benzoquinone + Acceptor + H2O (R08775, EC 1.14.13.-). Catalysed by 3-demethoxyubiquinol 3-hydroxylase: COQ7.
- 2-Polyprenyl-3-methyl-5-hydroxy-6-methoxy-1,4-benzoquinone <=> Ubiquinone. 2-Polyprenyl-3-methyl-5-hydroxy-6-methoxy-1,4-benzoquinone + S-Adenosyl-L-methionine <=> Ubiquinone + S-Adenosyl-L-homocysteine (R08781, EC 2.1.1.64). Catalysed by polyprenyldihydroxybenzoate methyltransferase / 3-demethylubiquinol 3-O-methyltransferase: COQ3.
- 2-Polyprenyl-3-methyl-6-methoxy-1,4-benzoquinone <=> 2-Polyprenyl-3-methyl-5-hydroxy-6-methoxy-1,4-benzoquinone. 2-Polyprenyl-3-methyl-6-methoxy-1,4-benzoquinone + NADH + Oxygen <=> 2-Polyprenyl-3-methyl-5-hydroxy-6-methoxy-1,4-benzoquinone + NAD+ + H2O (R13408, EC 1.14.13.253). Catalysed by 3-demethoxyubiquinone 3-hydroxylase (NADH): COQ7.
- D-Fructose 6-phosphate <=> D-Fructose 1,6-bisphosphate. ATP + D-Fructose 6-phosphate <=> ADP + D-Fructose 1,6-bisphosphate (R00756, EC 2.7.1.11). Catalysed by 6-phosphofructokinase 1: 104288553, 104291815, PFKP (104295364).
- D-Fructose 1,6-bisphosphate <=> Glycerone phosphate + D-Glyceraldehyde 3-phosphate (R01068, EC 4.1.2.13). Catalysed by fructose-bisphosphate aldolase, class I: ALDOB (104285358), ALDOC (104286626).
- D-Glyceraldehyde 3-phosphate <=> Glycerone phosphate (R01015, EC 5.3.1.1). Catalysed by triosephosphate isomerase (TIM): TPI1 (104292972).
- D-Glyceraldehyde 3-phosphate <=> 3-Phospho-D-glyceroyl phosphate. D-Glyceraldehyde 3-phosphate + Orthophosphate + NAD+ <=> 3-Phospho-D-glyceroyl phosphate + NADH + H+ (R01061, EC 1.2.1.12). Catalysed by glyceraldehyde 3-phosphate dehydrogenase (phosphorylating): GAPDH (104293089).
- D-Glyceraldehyde 3-phosphate + D-Fructose 6-phosphate <=> D-Erythrose 4-phosphate + D-Xylulose 5-phosphate. D-Fructose 6-phosphate + D-Glyceraldehyde 3-phosphate <=> D-Erythrose 4-phosphate + D-Xylulose 5-phosphate (R01067, EC 2.2.1.1). Catalysed by transketolase: TKT (104282803).
- D-Glyceraldehyde 3-phosphate + Sedoheptulose 7-phosphate <=> D-Xylulose 5-phosphate + D-Ribose 5-phosphate. Sedoheptulose 7-phosphate + D-Glyceraldehyde 3-phosphate <=> D-Ribose 5-phosphate + D-Xylulose 5-phosphate (R01641, EC 2.2.1.1). Catalysed by transketolase: TKT.
- D-Ribose 5-phosphate <=> 5-Phospho-alpha-D-ribose 1-diphosphate. ATP + D-Ribose 5-phosphate <=> AMP + 5-Phospho-alpha-D-ribose 1-diphosphate (R01049, EC 2.7.6.1). Catalysed by ribose-phosphate pyrophosphokinase: PRPS2 (104287266).
- D-Ribose 5-phosphate <=> D-Ribulose 5-phosphate (R01056, EC 5.3.1.6). Catalysed by ribose 5-phosphate isomerase A: RPIA (104284249).
- D-Glyceraldehyde 3-phosphate + Sedoheptulose 7-phosphate <=> D-Erythrose 4-phosphate + D-Fructose 6-phosphate. Sedoheptulose 7-phosphate + D-Glyceraldehyde 3-phosphate <=> D-Erythrose 4-phosphate + D-Fructose 6-phosphate (R08575, EC 2.2.1.2). Catalysed by transaldolase: TALDO1 (104293017).
- D-Fructose 6-phosphate <=> D-Fructose 1,6-bisphosphate. D-Fructose 1,6-bisphosphate + H2O <=> D-Fructose 6-phosphate + Orthophosphate (R00762, EC 3.1.3.11). Catalysed by fructose-1,6-bisphosphatase I: 104287170, 104287187.
- L-2-Aminoadipate <=> 2-Oxoadipate. L-2-Aminoadipate + 2-Oxoglutarate <=> 2-Oxoadipate + L-Glutamate (R01939, EC 2.6.1.39). Catalysed by kynurenine/2-aminoadipate aminotransferase: AADAT (104294163).
- 2-Oxoadipate <=> Glutaryl-CoA. 2-Oxoadipate + CoA + NAD+ <=> Glutaryl-CoA + CO2 + NADH + H+ (R01933, EC 1.2.1.-). Catalysed by dihydrolipoyl dehydrogenase: DLD; 2-oxoglutarate dehydrogenase E2 component (dihydrolipoamide succinyltransferase): DLST; 2-oxoadipate dehydrogenase E1 component: DHTKD1 (104284652).
- L-2-Aminoadipate 6-semialdehyde <=> N6-(L-1,3-Dicarboxypropyl)-L-lysine. N6-(L-1,3-Dicarboxypropyl)-L-lysine + NAD+ + H2O <=> L-Glutamate + L-2-Aminoadipate 6-semialdehyde + NADH + H+ (R02313, EC 1.5.1.9). Catalysed by alpha-aminoadipic semialdehyde synthase: AASS (104285242).
- N6-(L-1,3-Dicarboxypropyl)-L-lysine <=> L-Lysine. N6-(L-1,3-Dicarboxypropyl)-L-lysine + NADP+ + H2O <=> L-Lysine + 2-Oxoglutarate + NADPH + H+ (R00716, EC 1.5.1.8). Catalysed by alpha-aminoadipic semialdehyde synthase: AASS.
- L-2-Aminoadipate <=> L-2-Aminoadipate 6-semialdehyde. L-2-Aminoadipate 6-semialdehyde + NAD+ + H2O <=> L-2-Aminoadipate + NADH + H+ (R03102, EC 1.2.1.31). Catalysed by aldehyde dehydrogenase family 7 member A1: ALDH7A1.
- L-2-Aminoadipate <=> L-2-Aminoadipate 6-semialdehyde. L-2-Aminoadipate 6-semialdehyde + NADP+ + H2O <=> L-2-Aminoadipate + NADPH + H+ (R03103, EC 1.2.1.31). Catalysed by aldehyde dehydrogenase family 7 member A1: ALDH7A1.
- Cephalosporin C <=> (7R)-7-(5-Carboxy-5-oxopentanoyl)aminocephalosporinate. Cephalosporin C + H2O + Oxygen <=> (7R)-7-(5-Carboxy-5-oxopentanoyl)aminocephalosporinate + Ammonia + Hydrogen peroxide (R07400, EC 1.4.3.3). Catalysed by D-amino-acid oxidase: DAO (104282291).
- S-Adenosyl-L-methionine <=> S-Adenosylmethioninamine. S-Adenosyl-L-methionine + H+ <=> S-Adenosylmethioninamine + CO2 (R00178, EC 4.1.1.50). Catalysed by S-adenosylmethionine decarboxylase: AMD1 (104294058).
- L-Arginine <=> Urea + L-Ornithine. L-Arginine + H2O <=> L-Ornithine + Urea (R00551, EC 3.5.3.1). Catalysed by arginase: ARG2 (104285106).
- L-Arginine <=> L-Citrulline. 2 L-Arginine + 4 Oxygen + 3 NADPH + 3 H+ <=> 2 Nitric oxide + 2 L-Citrulline + 3 NADP+ + 4 H2O (R00557, EC 1.14.13.39). Catalysed by nitric-oxide synthase, brain: NOS1 (104288003); nitric-oxide synthase, inducible: NOS2 (104283292).
- L-Arginine <=> Agmatine. L-Arginine <=> Agmatine + CO2 (R00566, EC 4.1.1.19). Catalysed by arginine decarboxylase: AZIN2 (104284427).
- Propanoyl-CoA <=> (S)-Methylmalonyl-CoA. ATP + Propanoyl-CoA + HCO3- <=> ADP + Orthophosphate + (S)-Methylmalonyl-CoA (R01859, EC 6.4.1.3). Catalysed by propionyl-CoA carboxylase alpha subunit: PCCA (104292633); propionyl-CoA carboxylase beta subunit: PCCB (104288545).
- Isocitrate <=> 2-Oxoglutarate. Isocitrate + NAD+ <=> 2-Oxoglutarate + CO2 + NADH + H+ (R00709, EC 1.1.1.41). Catalysed by isocitrate dehydrogenase (NAD+): IDH3B (104286983), IDH3A (104287983).
- Isocitrate <=> Oxalosuccinate. Isocitrate + NADP+ <=> Oxalosuccinate + NADPH + H+ (R01899, EC 1.1.1.42). Catalysed by isocitrate dehydrogenase: 104287510, IDH1 (104291016).
- Oxalosuccinate <=> 2-Oxoglutarate. Oxalosuccinate <=> 2-Oxoglutarate + CO2 (R00268, EC 1.1.1.42). Catalysed by isocitrate dehydrogenase: 104287510, IDH1.
- (S)-Malate <=> Fumarate. (S)-Malate <=> Fumarate + H2O (R01082, EC 4.2.1.2). Catalysed by fumarate hydratase, class II: FH (104286810).
- D-Glucose 1-phosphate <=> alpha-D-Glucose 6-phosphate (R00959, EC 5.4.2.2). Catalysed by phosphoglucomutase: PGM1 (104285509); phosphoglucomutase / phosphopentomutase: PGM2 (104288071).
- alpha-D-Glucose 6-phosphate <=> beta-D-Glucose 6-phosphate (R02739, EC 5.3.1.9). Catalysed by glucose-6-phosphate isomerase: GPI (104283248).
- beta-D-Glucose 6-phosphate <=> D-Glucono-1,5-lactone 6-phosphate. beta-D-Glucose 6-phosphate + NADP+ <=> D-Glucono-1,5-lactone 6-phosphate + NADPH + H+ (R02736, EC 1.1.1.363, 1.1.1.49). Catalysed by hexose-6-phosphate dehydrogenase: H6PD (104290473).
- D-Glucono-1,5-lactone 6-phosphate <=> 6-Phospho-D-gluconate. D-Glucono-1,5-lactone 6-phosphate + H2O <=> 6-Phospho-D-gluconate (R02035, EC 3.1.1.31). Catalysed by 6-phosphogluconolactonase: PGLS (104296021); hexose-6-phosphate dehydrogenase: H6PD.
- 6-Phospho-D-gluconate <=> D-Ribulose 5-phosphate. 6-Phospho-D-gluconate + NADP+ <=> D-Ribulose 5-phosphate + CO2 + NADPH + H+ (R01528, EC 1.1.1.44). Catalysed by 6-phosphogluconate dehydrogenase: PGD (104290460).
- 6-Phospho-D-gluconate <=> D-Ribulose 5-phosphate. 6-Phospho-D-gluconate + NAD+ <=> D-Ribulose 5-phosphate + CO2 + NADH + H+ (R10221, EC 1.1.1.343). Catalysed by 6-phosphogluconate dehydrogenase: PGD.
- alpha-D-Glucose 6-phosphate <=> beta-D-Fructose 6-phosphate (R02740, EC 5.3.1.9). Catalysed by glucose-6-phosphate isomerase: GPI.
- alpha-D-Glucose 6-phosphate <=> D-Fructose 6-phosphate (R13199, EC 5.3.1.9). Catalysed by glucose-6-phosphate isomerase: GPI.
- D-Glucose 1-phosphate <=> D-Glucose 6-phosphate (R08639, EC 5.4.2.2). Catalysed by phosphoglucomutase: PGM1.
- D-Glucose 6-phosphate <=> D-Glucose. ATP + D-Glucose <=> ADP + D-Glucose 6-phosphate (R00299, EC 2.7.1.1, 2.7.1.2). Catalysed by hexokinase: HK2 (104293464), HK3 (104294082), HK1 (104294237), HKDC1 (104294247); glucokinase: GCK (104285069).
- D-Glucono-1,5-lactone <=> D-Gluconic acid. D-Glucono-1,5-lactone + H2O <=> D-Gluconic acid (R01519, EC 3.1.1.17). Catalysed by gluconolactonase: 104283874, 104283875.
- D-Gluconic acid <=> 6-Phospho-D-gluconate. ATP + D-Gluconic acid <=> ADP + 6-Phospho-D-gluconate (R01737, EC 2.7.1.12). Catalysed by gluconokinase: IDNK (104291286).
- D-Glucose 6-phosphate <=> D-Glucose. D-Glucose 6-phosphate + H2O <=> D-Glucose + Orthophosphate (R00303, EC 3.1.3.9). Catalysed by glucose-6-phosphatase: G6PC1 (104293875), G6PC2 (104294904).
- D-Glucose 6-phosphate <=> D-Fructose 6-phosphate (R00771, EC 5.3.1.9). Catalysed by glucose-6-phosphate isomerase: GPI.
- D-Glucose 6-phosphate <=> 1D-myo-Inositol 3-phosphate (R07324, EC 5.5.1.4). Catalysed by myo-inositol-1-phosphate synthase: ISYNA1 (104284307).
- 1D-myo-Inositol 3-phosphate <=> myo-Inositol. 1D-myo-Inositol 3-phosphate + H2O <=> myo-Inositol + Orthophosphate (R01187, EC 3.1.3.25). Catalysed by myo-inositol-1(or 4)-monophosphatase: IMPA2 (104290043), IMPA1 (104292479).
- Starch <=> D-Glucose 1-phosphate. Starch + Orthophosphate <=> Amylose + D-Glucose 1-phosphate (R02111, EC 2.4.1.1). Catalysed by glycogen phosphorylase: PYGL (104294344), PYGB (104295161); glycogen debranching enzyme: AGL (104286192).
- Starch <=> Maltose + Dextrin. Starch <=> Dextrin + Maltose (R02112, EC 3.2.1.1). Catalysed by alpha-amylase: 104286207, 104286341.
- Maltodextrin <=> Maltose. Maltodextrin + H2O <=> Maltose (R11262, EC 3.2.1.1). Catalysed by alpha-amylase: 104286207, 104286341.
- Succinate <=> Succinyl-CoA. GTP + Succinate + CoA <=> GDP + Orthophosphate + Succinyl-CoA (R00432, EC 6.2.1.4). Catalysed by succinyl-CoA synthetase alpha subunit: SUCLG1 (104284248); succinyl-CoA synthetase beta subunit: SUCLA2 (104281589), SUCLG2 (104285194).
- Succinate <=> Succinyl-CoA. ITP + Succinate + CoA <=> IDP + Orthophosphate + Succinyl-CoA (R00727, EC 6.2.1.4). Catalysed by succinyl-CoA synthetase alpha subunit: SUCLG1; succinyl-CoA synthetase beta subunit: SUCLA2, SUCLG2.
- Succinate <=> Fumarate. Quinone + Succinate <=> Hydroquinone + Fumarate (R02164, EC 1.3.5.1). Catalysed by succinate dehydrogenase (ubiquinone) flavoprotein subunit: SDHA (104286800); succinate dehydrogenase (ubiquinone) iron-sulfur subunit: SDHB (104282018); succinate dehydrogenase (ubiquinone) cytochrome b560 subunit: SDHC (104282689); succinate dehydrogenase (ubiquinone) membrane anchor subunit: SDHD (104284182).
- L-Threonine <=> Glycine. L-Threonine <=> Glycine + Acetaldehyde (R00751, EC 4.1.2.48). Catalysed by threonine aldolase: 104283143.
- L-Threonine <=> 2-Oxobutanoate. L-Threonine <=> 2-Oxobutanoate + Ammonia (R00996, EC 4.3.1.19). Catalysed by threonine dehydratase: 104286035.
- Fe-coproporphyrin III <=> Coproporphyrin III. Fe-coproporphyrin III + 2 H+ <=> Coproporphyrin III + Fe2+ (R11329, EC 4.99.1.9). Catalysed by protoporphyrin/coproporphyrin ferrochelatase: FECH.
- Aminofructose 6-phosphate <=> Iminoerythrose 4-phosphate. Aminofructose 6-phosphate + D-Ribose 5-phosphate <=> Iminoerythrose 4-phosphate + Sedoheptulose 7-phosphate (R06590, EC 2.2.1.1). Catalysed by transketolase: TKT.
- Cadaverine <=> 5-Aminopentanal. Cadaverine + H2O + Oxygen <=> 5-Aminopentanal + Ammonia + Hydrogen peroxide (R06740, EC 1.4.3.21). Catalysed by primary-amine oxidase: 104295748, 104295846, 104295942.
- AMP <=> ADP. ADP + H2O <=> AMP + Orthophosphate (R00122, EC 3.6.1.5). Catalysed by apyrase: ENTPD3, ENTPD1, 104291075, 104291111, 104291112.
- AMP <=> ADP. ATP + AMP <=> 2 ADP (R00127, EC 2.7.4.3). Catalysed by adenylate kinase: AK7 (104283436), AK2 (104284426), AK4 (104285540), AK5 (104286131), AK1 (104289175), AK8 (104292812); adenylate kinase: AK6 (104288115); adenylate/nucleoside-diphosphate kinase: AK9.
- AMP <=> IMP. AMP + H2O <=> IMP + Ammonia (R00181, EC 3.5.4.6). Catalysed by AMP deaminase: AMPD1 (104289523), AMPD3 (104291682), AMPD2 (104293473).
- IMP <=> 1-(5'-Phosphoribosyl)-5-formamido-4-imidazolecarboxamide. IMP + H2O <=> 1-(5'-Phosphoribosyl)-5-formamido-4-imidazolecarboxamide (R01127, EC 3.5.4.10). Catalysed by phosphoribosylaminoimidazolecarboxamide formyltransferase / IMP cyclohydrolase: ATIC (104288740).
- IMP <=> Xanthosine 5'-phosphate. IMP + NAD+ + H2O <=> Xanthosine 5'-phosphate + NADH + H+ (R01130, EC 1.1.1.205). Catalysed by IMP dehydrogenase: IMPDH2 (104293083).
- Xanthosine 5'-phosphate <=> Xanthine. Xanthosine 5'-phosphate + Diphosphate <=> Xanthine + 5-Phospho-alpha-D-ribose 1-diphosphate (R02142, EC 2.4.2.8). Catalysed by hypoxanthine phosphoribosyltransferase: HPRT1 (104283594), 104291202.
- Xanthosine 5'-phosphate <=> Xanthosine. Xanthosine 5'-phosphate + H2O <=> Xanthosine + Orthophosphate (R02719, EC 3.1.3.5). Catalysed by 5'-nucleotidase: NT5C (104281925), 104282137, NT5C2 (104283372), NT5C1A (104284430), 104286728, NT5M (104290150), 104292584; 5'-nucleotidase: NT5E (104288685).
- Xanthosine <=> Xanthine. Xanthosine + Orthophosphate <=> Xanthine + alpha-D-Ribose 1-phosphate (R02297, EC 2.4.2.1). Catalysed by purine-nucleoside phosphorylase: PNP (104284885).
- AMP <=> ADP. Nucleoside triphosphate + AMP <=> NDP + ADP (R00333, EC 2.7.4.10). Catalysed by nucleoside-triphosphate--adenylate kinase: AK3 (104285777).
- L-Asparagine <=> L-Aspartate. L-Asparagine + H2O <=> L-Aspartate + Ammonia (R00485, EC 3.5.1.1). Catalysed by L-asparaginase / beta-aspartyl-peptidase: ASRGL1 (104289830).
- Sulfate <=> Adenylyl sulfate. ATP + Sulfate <=> Diphosphate + Adenylyl sulfate (R00529, EC 2.7.7.4). Catalysed by 3'-phosphoadenosine 5'-phosphosulfate synthase: PAPSS2 (104283494), PAPSS1 (104286849).
- L-Asparagine <=> L-Aspartate. ATP + L-Aspartate + L-Glutamine + H2O <=> AMP + Diphosphate + L-Asparagine + L-Glutamate (R00578, EC 6.3.5.4). Catalysed by asparagine synthase (glutamine-hydrolysing): ASNS (104295574).
- N-Acetylornithine <=> L-Ornithine. N-Acetylornithine + H2O <=> Acetate + L-Ornithine (R00669, EC 3.5.1.14). Catalysed by aminoacylase: ACY1 (104291962).
- (S)-Lactate <=> Pyruvate. (S)-Lactate + NAD+ <=> Pyruvate + NADH + H+ (R00703, EC 1.1.1.27). Catalysed by L-lactate dehydrogenase: LDHB (104281643), 104292600.
- Ethanol <=> Acetaldehyde. Ethanol + NADP+ <=> Acetaldehyde + NADPH + H+ (R00746, EC 1.1.1.2). Catalysed by alcohol dehydrogenase (NADP+): AKR1A1 (104286109).
- Ethanol <=> Acetaldehyde. Ethanol + NAD+ <=> Acetaldehyde + NADH + H+ (R00754, EC 1.1.1.1). Catalysed by S-(hydroxymethyl)glutathione dehydrogenase / alcohol dehydrogenase: ADH5 (104284657); alcohol dehydrogenase 1/7: 104284587, 104288875, 104288876.
- 5-Phosphoribosylamine <=> 5-Phospho-alpha-D-ribose 1-diphosphate. 5-Phosphoribosylamine + Diphosphate + L-Glutamate <=> L-Glutamine + 5-Phospho-alpha-D-ribose 1-diphosphate + H2O (R01072, EC 2.4.2.14). Catalysed by amidophosphoribosyltransferase: PPAT (104286444).
- L-Leucine <=> 4-Methyl-2-oxopentanoate. L-Leucine + 2-Oxoglutarate <=> 4-Methyl-2-oxopentanoate + L-Glutamate (R01090, EC 2.6.1.42). Catalysed by branched-chain amino acid aminotransferase: BCAT1.
- Butanoyl-CoA <=> Crotonoyl-CoA. Butanoyl-CoA + FAD <=> FADH2 + Crotonoyl-CoA (R01175, EC 1.3.3.6, 1.3.8.1, 1.3.8.7). Catalysed by acyl-CoA oxidase: ACOX1, ACOX3; butyryl-CoA dehydrogenase: ACADS (104289620); acyl-CoA dehydrogenase: 104285270, ACADM (104285489); short-chain 2-methylacyl-CoA dehydrogenase: ACADSB (104293269).
- alpha-D-Glucose <=> beta-D-Glucose (R01602, EC 5.1.3.3). Catalysed by aldose 1-epimerase: GALM (104293058).
- beta-D-Glucose <=> beta-D-Glucose 6-phosphate. ATP + beta-D-Glucose <=> ADP + beta-D-Glucose 6-phosphate (R01600, EC 2.7.1.1, 2.7.1.2). Catalysed by hexokinase: HK2, HK3, HK1, HKDC1; glucokinase: GCK.
- beta-D-Glucose <=> beta-D-Glucose 6-phosphate. beta-D-Glucose + ADP <=> beta-D-Glucose 6-phosphate + AMP (R09086, EC 2.7.1.147). Catalysed by ADP-dependent glucokinase: ADPGK (104295788).
- alpha-D-Glucose <=> alpha-D-Glucose 6-phosphate. ATP + alpha-D-Glucose <=> ADP + alpha-D-Glucose 6-phosphate (R01786, EC 2.7.1.1, 2.7.1.2). Catalysed by hexokinase: HK2, HK3, HK1, HKDC1; glucokinase: GCK.
- (S)-3-Hydroxybutanoyl-CoA <=> Acetoacetyl-CoA. (S)-3-Hydroxybutanoyl-CoA + NAD+ <=> Acetoacetyl-CoA + NADH + H+ (R01975, EC 1.1.1.35). Catalysed by 3-hydroxyacyl-CoA dehydrogenase: HADH (104286876); enoyl-CoA hydratase / 3-hydroxyacyl-CoA dehydrogenase / 3,2-trans-enoyl-CoA isomerase: EHHADH (104288562).
- 2-Hexaprenyl-3-methyl-5-hydroxy-6-methoxy-1,4-benzoquinone <=> Ubiquinone-6. 2-Hexaprenyl-3-methyl-5-hydroxy-6-methoxy-1,4-benzoquinone + S-Adenosyl-L-methionine <=> Ubiquinone-6 + S-Adenosyl-L-homocysteine (R02175, EC 2.1.1.64). Catalysed by polyprenyldihydroxybenzoate methyltransferase / 3-demethylubiquinol 3-O-methyltransferase: COQ3.
- Bilirubin <=> Bilirubin beta-diglucuronide. 2 UDP-glucuronate + Bilirubin <=> 2 UDP + Bilirubin beta-diglucuronide (R02389, EC 2.4.1.17). Catalysed by glucuronosyltransferase: 104282989, 104287145, 104287152, 104287154, 104287155.
- Bilirubin beta-diglucuronide <=> D-Urobilinogen. Bilirubin beta-diglucuronide + 2 H2O + 3 Reduced acceptor <=> D-Urobilinogen + 2 D-Glucuronate + 3 Acceptor (R04979, EC 3.2.1.31). Catalysed by beta-glucuronidase: GUSB (104286601).
- Bilirubin <=> Biliverdin. Bilirubin + NAD+ <=> Biliverdin + NADH + H+ (R02391, EC 1.3.1.24). Catalysed by biliverdin reductase: BLVRA (104290330).
- Bilirubin <=> Biliverdin. Bilirubin + NADP+ <=> Biliverdin + NADPH + H+ (R02393, EC 1.3.1.24). Catalysed by biliverdin reductase: BLVRA.
- Prunasin <=> Mandelonitrile. Prunasin + H2O <=> Mandelonitrile + D-Glucose (R02558, EC 3.2.1.21). Catalysed by beta-glucosidase: 104295824.
- Long-chain acyl-CoA <=> Long-chain fatty acid. Long-chain acyl-CoA + H2O <=> Long-chain fatty acid + CoA (R09450, EC 3.1.2.2). Catalysed by acyl-coenzyme A thioesterase 1/2/4: 104284102, 104284224, 104284233, 104284244, 104284255, 104295882; acyl-coenzyme A thioesterase 7: ACOT7 (104290520).
- Long-chain acyl-CoA <=> Long-chain alcohol. Long-chain acyl-CoA + 2 NADPH + 2 H+ <=> Long-chain alcohol + 2 NADP+ + CoA (R10104, EC 1.2.1.84). Catalysed by alcohol-forming fatty acyl-CoA reductase: 104288624, FAR1 (104293177).
- Prunasin <=> Amygdalin. Prunasin + D-Glucose <=> Amygdalin + H2O (R02985, EC 3.2.1.21). Catalysed by beta-glucosidase: 104295824.
- (S)-3-Hydroxybutanoyl-CoA <=> Crotonoyl-CoA. (S)-3-Hydroxybutanoyl-CoA <=> Crotonoyl-CoA + H2O (R03026, EC 4.2.1.17). Catalysed by enoyl-CoA hydratase: ECHS1 (104283523); enoyl-CoA hydratase / 3-hydroxyacyl-CoA dehydrogenase / 3,2-trans-enoyl-CoA isomerase: EHHADH; enoyl-CoA hydratase / long-chain 3-hydroxyacyl-CoA dehydrogenase: HADHA (104291167).
- (S)-2-Methylbutanoyl-CoA <=> 2-Methylbut-2-enoyl-CoA. (S)-2-Methylbutanoyl-CoA + Acceptor <=> 2-Methylbut-2-enoyl-CoA + Reduced acceptor (R03172, EC 1.3.8.1, 1.3.8.5, 1.3.8.7). Catalysed by butyryl-CoA dehydrogenase: ACADS; acyl-CoA dehydrogenase: 104285270, ACADM; short-chain 2-methylacyl-CoA dehydrogenase: ACADSB.
- Links (S)-2-Methylbutanoyl-CoA and CoA. (S)-2-Methylbutanoyl-CoA + Enzyme N6-(dihydrolipoyl)lysine <=> CoA + [Dihydrolipoyllysine-residue (2-methylpropanoyl)transferase] S-(2-methylbutanoyl)dihydrolipoyllysine (R03174, EC 2.3.1.168). Catalysed by 2-oxoisovalerate dehydrogenase E2 component (dihydrolipoyl transacylase): DBT (104286335).
- Calcidiol <=> Vitamin D3. Calcidiol + [Oxidized NADPH---hemoprotein reductase] + H2O <=> Vitamin D3 + [Reduced NADPH---hemoprotein reductase] + Oxygen (R03611, EC 1.14.14.24). Catalysed by vitamin D 25-hydroxylase: 104291711.
- 5-Phosphoribosylamine <=> 5'-Phosphoribosylglycinamide. ATP + 5-Phosphoribosylamine + Glycine <=> ADP + Orthophosphate + 5'-Phosphoribosylglycinamide (R04144, EC 6.3.4.13). Catalysed by phosphoribosylamine--glycine ligase / phosphoribosylglycinamide formyltransferase / phosphoribosylformylglycinamidine cyclo-ligase: GART (104295172), 104295199.
- 5'-Phosphoribosylglycinamide <=> 5'-Phosphoribosyl-N-formylglycinamide. 10-Formyltetrahydrofolate + 5'-Phosphoribosylglycinamide <=> Tetrahydrofolate + 5'-Phosphoribosyl-N-formylglycinamide (R04325, EC 2.1.2.2). Catalysed by phosphoribosylamine--glycine ligase / phosphoribosylglycinamide formyltransferase / phosphoribosylformylglycinamidine cyclo-ligase: GART, 104295199.
- 2-(Formamido)-N1-(5'-phosphoribosyl)acetamidine <=> Aminoimidazole ribotide. ATP + 2-(Formamido)-N1-(5'-phosphoribosyl)acetamidine <=> ADP + Orthophosphate + Aminoimidazole ribotide (R04208, EC 6.3.3.1). Catalysed by phosphoribosylamine--glycine ligase / phosphoribosylglycinamide formyltransferase / phosphoribosylformylglycinamidine cyclo-ligase: GART, 104295199.
- 1-(5-Phospho-D-ribosyl)-5-amino-4-imidazolecarboxylate <=> Aminoimidazole ribotide. 1-(5-Phospho-D-ribosyl)-5-amino-4-imidazolecarboxylate <=> Aminoimidazole ribotide + CO2 (R04209, EC 4.1.1.21). Catalysed by phosphoribosylaminoimidazole carboxylase / phosphoribosylaminoimidazole-succinocarboxamide synthase: 104286445, 104286446.
- 1-(5-Phospho-D-ribosyl)-5-amino-4-imidazolecarboxylate <=> 1-(5'-Phosphoribosyl)-5-amino-4-(N-succinocarboxamide)-imidazole. ATP + 1-(5-Phospho-D-ribosyl)-5-amino-4-imidazolecarboxylate + L-Aspartate <=> ADP + Orthophosphate + 1-(5'-Phosphoribosyl)-5-amino-4-(N-succinocarboxamide)-imidazole (R04591, EC 6.3.2.6). Catalysed by phosphoribosylaminoimidazole carboxylase / phosphoribosylaminoimidazole-succinocarboxamide synthase: 104286445, 104286446.
- 1-(5'-Phosphoribosyl)-5-amino-4-(N-succinocarboxamide)-imidazole <=> 1-(5'-Phosphoribosyl)-5-amino-4-imidazolecarboxamide. 1-(5'-Phosphoribosyl)-5-amino-4-(N-succinocarboxamide)-imidazole <=> Fumarate + 1-(5'-Phosphoribosyl)-5-amino-4-imidazolecarboxamide (R04559, EC 4.3.2.2). Catalysed by adenylosuccinate lyase: ADSL (104295525).
- 1-(5'-Phosphoribosyl)-5-amino-4-imidazolecarboxamide <=> 1-(5'-Phosphoribosyl)-5-formamido-4-imidazolecarboxamide. 10-Formyltetrahydrofolate + 1-(5'-Phosphoribosyl)-5-amino-4-imidazolecarboxamide <=> Tetrahydrofolate + 1-(5'-Phosphoribosyl)-5-formamido-4-imidazolecarboxamide (R04560, EC 2.1.2.3). Catalysed by phosphoribosylaminoimidazolecarboxamide formyltransferase / IMP cyclohydrolase: ATIC.
- (2S,3S)-3-Hydroxy-2-methylbutanoyl-CoA <=> 2-Methylacetoacetyl-CoA. (2S,3S)-3-Hydroxy-2-methylbutanoyl-CoA + NAD+ <=> 2-Methylacetoacetyl-CoA + NADH + H+ (R04203, EC 1.1.1.178, 1.1.1.35). Catalysed by 3-hydroxyacyl-CoA dehydrogenase: HADH; enoyl-CoA hydratase / 3-hydroxyacyl-CoA dehydrogenase / 3,2-trans-enoyl-CoA isomerase: EHHADH; 3-hydroxyacyl-CoA dehydrogenase / 3-hydroxy-2-methylbutyryl-CoA dehydrogenase: HSD17B10 (104291634).
- (2S,3S)-3-Hydroxy-2-methylbutanoyl-CoA <=> 2-Methylbut-2-enoyl-CoA. (2S,3S)-3-Hydroxy-2-methylbutanoyl-CoA <=> 2-Methylbut-2-enoyl-CoA + H2O (R04204, EC 4.2.1.17). Catalysed by enoyl-CoA hydratase: ECHS1; enoyl-CoA hydratase / 3-hydroxyacyl-CoA dehydrogenase / 3,2-trans-enoyl-CoA isomerase: EHHADH; enoyl-CoA hydratase / long-chain 3-hydroxyacyl-CoA dehydrogenase: HADHA.
- 1,7-Dimethylxanthine <=> 5-Acetylamino-6-formylamino-3-methyluracil (R07940, EC 2.3.1.5). Catalysed by arylamine N-acetyltransferase: 104291175, 104291176, 104291177.
- 1,7-Dimethylxanthine <=> 1,7-Dimethyluric acid. 1,7-Dimethylxanthine + Oxygen + H2O <=> 1,7-Dimethyluric acid + Hydrogen peroxide (R07977, EC 1.17.3.2). Catalysed by xanthine dehydrogenase/oxidase: XDH (104283638).
- alpha-D-Glucose <=> alpha-D-Glucose 6-phosphate. alpha-D-Glucose + ADP <=> alpha-D-Glucose 6-phosphate + AMP (R09085, EC 2.7.1.147). Catalysed by ADP-dependent glucokinase: ADPGK.
- Very-long-chain (3R)-3-hydroxyacyl-CoA <=> Very-long-chain 3-oxoacyl-CoA. Very-long-chain (3R)-3-hydroxyacyl-CoA + NADP+ <=> Very-long-chain 3-oxoacyl-CoA + NADPH + H+ (R10826, EC 1.1.1.330). Catalysed by 17beta-estradiol 17-dehydrogenase / very-long-chain 3-oxoacyl-CoA reductase: HSD17B12 (104295884).
- Very-long-chain (3R)-3-hydroxyacyl-CoA <=> Very-long-chain trans-2,3-dehydroacyl-CoA. Very-long-chain (3R)-3-hydroxyacyl-CoA <=> Very-long-chain trans-2,3-dehydroacyl-CoA + H2O (R10827, EC 4.2.1.134). Catalysed by very-long-chain (3R)-3-hydroxyacyl-CoA dehydratase: HACD1 (104288328), HACD2 (104288461), HACD3 (104288556), HACD4 (104292171).
- Very-long-chain trans-2,3-dehydroacyl-CoA <=> Very-long-chain acyl-CoA. Very-long-chain acyl-CoA + NADP+ <=> Very-long-chain trans-2,3-dehydroacyl-CoA + NADPH + H+ (R10828, EC 1.3.1.93). Catalysed by very-long-chain enoyl-CoA reductase: TECR (104286181), 104286678.
- UDP-glucose <=> D-Glucose 1-phosphate. UDP-glucose + H2O <=> UMP + D-Glucose 1-phosphate (R00287, EC 3.6.1.9). Catalysed by ectonucleotide pyrophosphatase/phosphodiesterase family member 1/3: ENPP1 (104282094), ENPP3 (104282118).
- UDP-glucose <=> D-Glucose 1-phosphate. UTP + D-Glucose 1-phosphate <=> Diphosphate + UDP-glucose (R00289, EC 2.7.7.9). Catalysed by UTP--glucose-1-phosphate uridylyltransferase: UGP2 (104286408).
- UDP-glucose <=> Amylose. UDP-glucose + Amylose <=> UDP + Amylose (R00292, EC 2.4.1.11). Catalysed by glycogen synthase: GYS2 (104281644); glycogenin: GYG1 (104285870), GYG2 (104290355).
- D-Fructose <=> D-Fructose 6-phosphate. ATP + D-Fructose <=> ADP + D-Fructose 6-phosphate (R00760, EC 2.7.1.1). Catalysed by hexokinase: HK2, HK3, HK1, HKDC1.
- Sucrose <=> D-Fructose. Sucrose + H2O <=> D-Fructose + D-Glucose (R00801, EC 3.2.1.20). Catalysed by alpha-glucosidase: 104284854; maltase-glucoamylase: SI (104285968), 104289447; lysosomal alpha-glucosidase: 104287360, GAA (104288085); neutral alpha-glucosidase C: GANC (104289086).
- (S)-3-Methyl-2-oxopentanoic acid + Enzyme N6-(lipoyl)lysine <=> [Dihydrolipoyllysine-residue (2-methylpropanoyl)transferase] S-(2-methylbutanoyl)dihydrolipoyllysine + CO2 (R04225, EC 1.2.4.4). Catalysed by 2-oxoisovalerate dehydrogenase E1 component subunit beta: BCKDHB (104288636).
- Enzyme N6-(dihydrolipoyl)lysine + NAD+ <=> Enzyme N6-(lipoyl)lysine + NADH + H+ (R07618, EC 1.8.1.4). Catalysed by dihydrolipoyl dehydrogenase: DLD.

Other genes on the map:
- PDHX (104287716): pyruvate dehydrogenase protein X component, mitochondrial [K13997]
- BPNT2 (104293297): inositol monophosphatase 3 [K15759; EC 3.1.3.7]

Modules complete in this genome:
- C10-C20 isoprenoid biosynthesis, non-plant eukaryotes (M00367)
